L-isoleucine biosynthesis II in an organism or community that the file does not name
Subsystem of BP (cumbof/muODE), a genome-scale metabolic model of an organism or community that the file does not name. It holds 17 reactions and 8 genes.

- NAD + D-erythro-3-Methylmalate -> CO2 + NADH + 2-Oxobutyrate in the cytosol. (2R,3S)-3-methylmalate:NAD+ oxidoreductase (EC 1.1.1.85), encoded by ABXX02000002_1_384. KEGG R00994; MetaNetX MNXR106779.
- 2-Hydroxyethyl-ThPP + 2-Oxobutyrate <-> TPP + 2-Aceto-2-hydroxybutanoate in the cytosol. (S)-2-Aceto-2-hydroxybutanoate pyruvate-lyase (carboxylating) (EC 2.2.1.6), encoded by ABXX02000001_1_394.
- Pyruvate + H+ + TPP -> CO2 + 2-Hydroxyethyl-ThPP in the cytosol. pyruvate:thiamin diphosphate acetaldehydetransferase (decarboxylating) (EC 2.2.1.6), encoded by ABXX02000001_1_394. KEGG R00014; MetaNetX MNXR102428.
- ALCTT + TPP <-> Pyruvate + 2-Hydroxyethyl-ThPP in the cytosol. 2-Acetolactate pyruvate-lyase (carboxylating) (EC 2.2.1.6), encoded by ABXX02000001_1_394. KEGG R03050; MetaNetX MNXR107912.
- 2 Pyruvate + H+ -> CO2 + ALCTT in the cytosol. pyruvate:pyruvate acetaldehydetransferase (decarboxylating) (EC 2.2.1.6), encoded by ABXX02000001_1_394. KEGG R00006; MetaNetX MNXR106335.
- Pyruvate + H+ + 2-Oxobutyrate -> CO2 + 2-Aceto-2-hydroxybutanoate in the cytosol. pyruvate:2-oxobutanoate acetaldehydetransferase (decarboxylating) (EC 2.2.1.6), encoded by ABXX02000001_1_394.
- H+ + NADPH + 2-Aceto-2-hydroxybutanoate <-> NADP + 2,3-Dihydroxy-3-methylvalerate in the cytosol. ketol-acid reductoisomerase (2-Acetolactate) (EC 1.1.1.86), encoded by ABXX02000004_1_92 or ABXX02000004_1_93.
- 2,3-Dihydroxy-3-methylvalerate -> H2O + 3MOP in the cytosol. (R)-2,3-Dihydroxy-3-methylpentanoate hydro-lyase (EC 4.2.1.9), encoded by ABXX02000001_1_27.
- 2-Oxoglutarate + L-Isoleucine <-> L-Glutamate + 3MOP in the cytosol. L-Isoleucine:2-oxoglutarate aminotransferase (EC 2.6.1.42), encoded by ABXX02000003_1_161. KEGG R02199; MetaNetX MNXR96228.
- 2-Oxoglutarate + L-Leucine <-> L-Glutamate + 4MOP in the cytosol. L-Leucine:2-oxoglutarate aminotransferase (EC 2.6.1.42), encoded by ABXX02000003_1_161. KEGG R01090; MetaNetX MNXR96229.
- 2-Oxoglutarate + L-Valine <-> L-Glutamate + 3-Methyl-2-oxobutanoate in the cytosol. L-Valine:2-oxoglutarate aminotransferase (EC 2.6.1.42), encoded by ABXX02000003_1_161. KEGG R01214; MetaNetX MNXR96230.
- 2,3-Dihydroxy-3-methylvalerate -> H2O + (R)-2-Oxo-3-methylpentanoate in the cytosol. dihydroxy-acid dehydratase (2,3-dihydroxy-3-methylpentanoate) (EC 4.2.1.9), encoded by ABXX02000001_1_27.
- 2 Pyruvate + H+ -> CO2 + (2S)-2-hydroxy-2-methyl-3-oxobutanoate in the cytosol. pyruvate:pyruvate acetaldehydetransferase (decarboxylating) (EC 2.2.1.6), encoded by ABXX02000001_1_394.
- TPP + (2S)-2-hydroxy-2-methyl-3-oxobutanoate <-> Pyruvate + 2-Hydroxyethyl-ThPP in the cytosol. (S)-2-Acetolactate pyruvate-lyase (carboxylating) (EC 2.2.1.6), encoded by ABXX02000001_1_394.
- 2,3-Dihydroxy-isovalerate -> H2O + 3-Methyl-2-oxobutanoate in the cytosol. 2,3-Dihydroxy-3-methylbutanoate hydro-lyase (EC 4.2.1.9), encoded by ABXX02000001_1_27. KEGG R01209; MetaNetX MNXR106867.
- D-Citramalate <-> H2O + Citraconate in the cytosol. (R)-2-Methylmalate hydro-lyase (EC 4.2.1.35), encoded by ABXX02000001_1_431 and ABXX02000001_1_432. KEGG R03896; MetaNetX MNXR108509.
- (2R)-2,3-dihydroxy-3-methylbutanoate -> H2O + 3-Methyl-2-oxobutanoate in the cytosol. (R)-2,3-Dihydroxy-3-methylbutanoate hydro-lyase (EC 4.2.1.9), encoded by ABXX02000001_1_27.

Genes: ABXX02000001_1_394, ABXX02000002_1_384, ABXX02000003_1_161, ABXX02000001_1_27, ABXX02000001_1_431, ABXX02000001_1_432, ABXX02000004_1_92, ABXX02000004_1_93